One subsystem of AGORA2 Acinetobacter baumannii WC A 92, a genome-scale metabolic model of Acinetobacter baumannii WC A 92, version 2.01: 9 reactions and 8 genes.

- Fe2+ + Protoporphyrin → 2 proton + Protoheme in the cytosol. Ferrochelatase, Cytosol, encoded by ACINWCA92_RS12510. MetaNetX MNXR70157.
- Farnesyl diphosphate + Water + Protoheme → Heme O + Diphosphate in the cytosol. Heme O synthase (EC 2.5.1.-), encoded by ACINWCA92_RS10445. MetaNetX MNXR83103.
- L-Glutamate 1-semialdehyde ⇌ 5-Amino-4-oxopentanoate in the cytosol. glutamate-1-semialdehyde aminotransferase (EC 5.4.3.8), encoded by ACINWCA92_RS22820. MetaNetX MNXR2422.
- 2 5-Amino-4-oxopentanoate → 2 Water + proton + Porphobilinogen in the cytosol. Porphobilinogen Synthase (EC 4.2.1.24), encoded by ACINWCA92_RS12010. Rhea 24067; KEGG R00036; MetaNetX MNXR103095.
- Water + 4 Porphobilinogen → Hydroxymethylbilane + 4 Ammonium in the cytosol. Hydroxymethylbilane Synthase (EC 2.5.1.61, 4.3.1.8), encoded by ACINWCA92_RS14020. Rhea 13188; KEGG R00084; MetaNetX MNXR100658.
- Hydroxymethylbilane → Water + Uroporphyrinogen III in the cytosol. Uroporphyrinogen-Iii Synthase (EC 4.2.1.75), encoded by ACINWCA92_RS14015. KEGG R03165; MetaNetX MNXR105139.
- 4 proton + Uroporphyrinogen III → 4 Carbon dioxide + Coproporphyrinogen III in the cytosol. Uroporphyrinogen Decarboxylase (Uroporphyrinogen Iii) (EC 4.1.1.37), encoded by ACINWCA92_RS14320. KEGG R03197; MetaNetX MNXR105140.
- Coproporphyrinogen III + 2 proton + O2 → 2 Carbon dioxide + 2 Water + Protoporphyrinogen IX in the cytosol. Coproporphyrinogen Oxidase (O2 Required) (EC 1.3.3.3), encoded by ACINWCA92_RS10185. Rhea 18260; KEGG R03220; MetaNetX MNXR96880.
- UroporphyrinogenI + 4 proton → 4 Carbon dioxide + Coproporphyrinogen I in the cytosol. uroporphyrinogen decarboxylase (uroporphyrinogen I) (EC 4.1.1.37), encoded by ACINWCA92_RS14320. MetaNetX MNXR5289.

Subsystem: Heme synthesis